folate transformations II in Ligilactobacillus salivarius UCC118
Subsystem of Generated by homology with MetaCyc database (JunGeng/Microbiota-D3), a genome-scale metabolic model of Ligilactobacillus salivarius UCC118. It holds 6 reactions and 4 genes.

1. serine hydroxymethyltransferase;5,10-methylenetetrahydrofolate:glycine hydroxymethyltransferase (GLYOHMETRANS-RXN), EC 2.1.2.1
   L-serine + H4PteGlun <=> glycine + (-)CH2H4folate + H2O  (system)
   Genes: YP_535771.1

2. dTMP synthase;thymidylate synthase;5,10-methylenetetrahydrofolate:dUMP C-methyltransferase (THYMIDYLATESYN-RXN), EC 2.1.1.45
   dUMP + (-)CH2H4folate => DIHYDROFOLATE-GLU-N + dTMP  (system)
   Genes: YP_535601.1

3. NADP-dependent methylene tetrahydrofolate dehydrogenase;NADP+-dependent methylenetetrahydrofolate dehydrogenase;NADP-dependent methylenetetrahydrofolate dehydrogenase;5,10-methylenetetrahydrofolate:NADP+ oxidoreductase (METHYLENETHFDEHYDROG-NADP-RXN), EC 1.5.1.5
   (-)CH2H4folate + NADP+ <=> 5-10-METHENYL-THF-GLU-N + NADPH  (system)
   Genes: YP_535425.1

4. 5,10-methenyltetrahydrofolate hydrolase (RXN-6321)
   5-10-METHENYL-THF-GLU-N + H2O => N5-Formyl-THF-Glu-N + H+  (system)
   Genes: YP_535771.1

5. methenyl tetrahydrofolate cyclohydrolase;methenyltetrahydrofolate cyclohydrolase;5,10-methenyltetrahydrofolate 5-hydrolase (decyclizing);5,10-methenyl-tetrahydropteroyl-[gamma-Glu] 5-hydrolase (decyclizing) (METHENYLTHFCYCLOHYDRO-RXN), EC 3.5.4.9
   5-10-METHENYL-THF-GLU-N + H2O <=> FORMYL-THF-GLU-N + H+  (system)
   Genes: YP_535425.1

6. formate--tetrahydrofolate ligase;formate:tetrahydrofolate ligase;formyltetrahydrofolate synthetase;formate:tetrahydropteroylpolyglutamate ligase;formate-tetrahydrofolate ligase (FORMATETHFLIG-RXN), EC 6.3.4.3
   ATP + formate + H4PteGlun <=> ADP + FORMYL-THF-GLU-N + phosphate  (system)
   Genes: YP_535735.1